A KEGG organism pathway
Organism: Acidaminococcus fermentans (Prokaryotes > Bacteria > other Bacillota > Acidaminococcus) (part 3 of 5)
The steps and any description are KEGG's general ones. This genome's genes are matched to them by orthology.

Reaction sequence 40
6. Shikimate 3-phosphate <=> 5-O-(1-Carboxyvinyl)-3-phosphoshikimate. Phosphoenolpyruvate + Shikimate 3-phosphate <=> Orthophosphate + 5-O-(1-Carboxyvinyl)-3-phosphoshikimate (R03460, EC 2.5.1.19). Catalysed by 3-phosphoshikimate 1-carboxyvinyltransferase: Acfer_1610.
7. 5-O-(1-Carboxyvinyl)-3-phosphoshikimate <=> Chorismate. 5-O-(1-Carboxyvinyl)-3-phosphoshikimate <=> Chorismate + Orthophosphate (R01714, EC 4.2.3.5). Catalysed by chorismate synthase: Acfer_1609.

Reaction sequence 41
1. L-Glutamine <=> Carbamoyl phosphate. 2 ATP + L-Glutamine + HCO3- + H2O <=> 2 ADP + Orthophosphate + L-Glutamate + Carbamoyl phosphate (R00575, EC 6.3.5.5). Catalysed by carbamoyl-phosphate synthase large subunit: Acfer_1315; carbamoyl-phosphate synthase small subunit: Acfer_1316.
2. Carbamoyl phosphate <=> N-Carbamoyl-L-aspartate. Carbamoyl phosphate + L-Aspartate <=> Orthophosphate + N-Carbamoyl-L-aspartate (R01397, EC 2.1.3.2). Catalysed by aspartate carbamoyltransferase catalytic subunit: Acfer_1318.
3. N-Carbamoyl-L-aspartate <=> (S)-Dihydroorotate. (S)-Dihydroorotate + H2O <=> N-Carbamoyl-L-aspartate (R01993, EC 3.5.2.3). Catalysed by dihydroorotase: Acfer_1317, Acfer_1980.
4. (S)-Dihydroorotate <=> Orotate. (S)-Dihydroorotate + NAD+ <=> Orotate + H+ + NADH (R01869, EC 1.3.1.14). Catalysed by dihydroorotate dehydrogenase electron transfer subunit: Acfer_1314; dihydroorotate dehydrogenase (NAD+) catalytic subunit: Acfer_1313.
5. Orotate + 5-Phospho-alpha-D-ribose 1-diphosphate <=> Orotidine 5'-phosphate. Orotidine 5'-phosphate + Diphosphate <=> Orotate + 5-Phospho-alpha-D-ribose 1-diphosphate (R01870, EC 2.4.2.10). Catalysed by orotate phosphoribosyltransferase: Acfer_1311.
6. Orotidine 5'-phosphate <=> UMP. Orotidine 5'-phosphate <=> UMP + CO2 (R00965, EC 4.1.1.23). Catalysed by orotidine-5'-phosphate decarboxylase: Acfer_1312.

Reaction sequence 42 (genes listed for only part of it)
1. L-Glutamate <=> N-Acetyl-L-glutamate. Reaction R00259. No gene is listed for this step.
2. N-Acetyl-L-glutamate <=> N-Acetyl-L-glutamate 5-phosphate. ATP + N-Acetyl-L-glutamate <=> ADP + N-Acetyl-L-glutamate 5-phosphate (R02649, EC 2.7.2.8). Catalysed by acetylglutamate kinase: Acfer_0595.
3. N-Acetyl-L-glutamate 5-phosphate <=> N-Acetyl-L-glutamate 5-semialdehyde. N-Acetyl-L-glutamate 5-semialdehyde + Orthophosphate + NADP+ <=> N-Acetyl-L-glutamate 5-phosphate + NADPH + H+ (R03443, EC 1.2.1.38). Catalysed by N-acetyl-gamma-glutamyl-phosphate reductase: Acfer_0785.
4. N-Acetyl-L-glutamate 5-semialdehyde <=> N-Acetylornithine. N-Acetylornithine + 2-Oxoglutarate <=> N-Acetyl-L-glutamate 5-semialdehyde + L-Glutamate (R02283, EC 2.6.1.11). Catalysed by acetylornithine/N-succinyldiaminopimelate aminotransferase: Acfer_0596.
5. N-Acetylornithine + Carbamoyl phosphate <=> N-Acetyl-L-citrulline. Reaction R07245. No gene is listed for this step.
6. N-Acetyl-L-citrulline <=> L-Citrulline. Reaction R09107. No gene is listed for this step.
7. L-Citrulline + L-Aspartate <=> N-(L-Arginino)succinate. Reaction R01954 (Acfer_0598), as in step 2 of reaction sequence 27.
8. N-(L-Arginino)succinate <=> L-Arginine + Fumarate. Reaction R01086 (Acfer_0599), as in step 3 of reaction sequence 27.

Reaction sequence 43 (genes listed for only part of it)
1. IMP <=> Xanthosine 5'-phosphate. IMP + NAD+ + H2O <=> Xanthosine 5'-phosphate + NADH + H+ (R01130, EC 1.1.1.205). Catalysed by IMP dehydrogenase: Acfer_1275.
2. Xanthosine 5'-phosphate <=> GMP. ATP + Xanthosine 5'-phosphate + Ammonia <=> AMP + Diphosphate + GMP (R01230, EC 6.3.5.2). Catalysed by GMP synthase (glutamine-hydrolysing): Acfer_0670. Alternatively: ATP + Xanthosine 5'-phosphate + L-Glutamine + H2O <=> AMP + Diphosphate + GMP + L-Glutamate (R01231, EC 6.3.5.2). Catalysed by GMP synthase (glutamine-hydrolysing): Acfer_0670.
3. GMP <=> GDP. ATP + GMP <=> ADP + GDP (R00332, EC 2.7.4.8). Catalysed by guanylate kinase: Acfer_1420.
4. GDP <=> GTP. Reaction R00330. No gene is listed for this step.

Reaction sequence 44 (genes listed for only part of it)
1. Luteolin <=> Eriodictyol. Reaction R13069. No gene is listed for this step.
2. Eriodictyol <=> 3-Hydroxyphloretin. Eriodictyol + NADH + H+ <=> 3-Hydroxyphloretin + NAD+ (R13072). Catalysed by flavanone/flavanol-cleaving reductase: Acfer_0913.
3. 3-Hydroxyphloretin <=> 3,4-Dihydroxyphenylpropanoate + Phloroglucinol. 3-Hydroxyphloretin + H2O <=> 3,4-Dihydroxyphenylpropanoate + Phloroglucinol (R13082, EC 3.7.1.4). Catalysed by phloretin hydrolase: Acfer_0965.
4. New starting compound: Apigenin <=> Naringenin. Reaction R13066. No gene is listed for this step.
5. Naringenin <=> Phloretin. Naringenin + NADH + H+ <=> Phloretin + NAD+ (R13073). Catalysed by flavanone/flavanol-cleaving reductase: Acfer_0913.
6. Phloretin <=> Phloretate + Phloroglucinol. Phloretin + H2O <=> Phloretate + Phloroglucinol (R02901, EC 3.7.1.4). Catalysed by phloretin hydrolase: Acfer_0965.

Reaction sequence 45 (genes listed for only part of it)
1. AMP <=> IMP. Reaction R00181. No gene is listed for this step.
2. IMP <=> Inosine. IMP + H2O <=> Inosine + Orthophosphate (R01126, EC 3.1.3.5). Catalysed by 5'-nucleotidase: Acfer_1456; 5'-nucleotidase / UDP-sugar diphosphatase: Acfer_0834.
3. From the substrate of step 1: AMP <=> Adenosine. AMP + H2O <=> Adenosine + Orthophosphate (R00183, EC 3.1.3.5). Catalysed by 5'-nucleotidase: Acfer_1456; 5'-nucleotidase / UDP-sugar diphosphatase: Acfer_0834.
4. Adenosine <=> Inosine. Adenosine + H2O <=> Inosine + Ammonia (R01560, EC 3.5.4.4). Catalysed by purine-nucleoside/S-methyl-5'-thioadenosine phosphorylase / adenosine deaminase: Acfer_0978.
5. Inosine <=> Hypoxanthine. Inosine + Orthophosphate <=> Hypoxanthine + alpha-D-Ribose 1-phosphate (R01863, EC 2.4.2.1). Catalysed by purine-nucleoside/S-methyl-5'-thioadenosine phosphorylase / adenosine deaminase: Acfer_0978.
6. Hypoxanthine <=> Xanthine. Reaction R01768 or R01769. No gene is listed for this step.
7. Xanthine <=> Urate. Reaction R02103 or R02107. No gene is listed for this step.

Reaction sequence 46 (genes listed for only part of it)
1. IMP <=> N6-(1,2-Dicarboxyethyl)-AMP. GTP + IMP + L-Aspartate <=> GDP + Orthophosphate + N6-(1,2-Dicarboxyethyl)-AMP (R01135, EC 6.3.4.4). Catalysed by adenylosuccinate synthase: Acfer_0046.
2. N6-(1,2-Dicarboxyethyl)-AMP <=> AMP. N6-(1,2-Dicarboxyethyl)-AMP <=> Fumarate + AMP (R01083, EC 4.3.2.2). Catalysed by adenylosuccinate lyase: Acfer_0045.
3. AMP <=> ADP. ATP + AMP <=> 2 ADP (R00127, EC 2.7.4.3). Catalysed by adenylate kinase: Acfer_1908.
4. ADP <=> ATP. Reaction R00331. No gene is listed for this step.

Reaction sequence 47 (genes listed for only part of it)
1. UMP <=> UDP. ATP + UMP <=> ADP + UDP (R00158, EC 2.7.4.22). Catalysed by uridylate kinase: Acfer_1380.
2. UDP <=> UTP. Reaction R00156. No gene is listed for this step.
3. UTP <=> CTP. ATP + UTP + Ammonia <=> ADP + Orthophosphate + CTP (R00571, EC 6.3.4.2). Catalysed by CTP synthase: Acfer_1622. Alternatively: ATP + UTP + L-Glutamine + H2O <=> ADP + Orthophosphate + CTP + L-Glutamate (R00573, EC 6.3.4.2). Catalysed by CTP synthase: Acfer_1622.
4. CTP <=> CDP. Reaction R00570. No gene is listed for this step.

Reaction sequence 48 (genes listed for only part of it)
1. Pimeloyl-[acyl-carrier protein] <=> 8-Amino-7-oxononanoate. Reaction R10124. No gene is listed for this step.
2. New starting compound: Pimeloyl-CoA <=> 8-Amino-7-oxononanoate. Reaction R03210. No gene is listed for this step.
3. 8-Amino-7-oxononanoate <=> 7,8-Diaminononanoate. S-Adenosyl-L-methionine + 8-Amino-7-oxononanoate <=> S-Adenosyl-4-methylthio-2-oxobutanoate + 7,8-Diaminononanoate (R03231, EC 2.6.1.62). Catalysed by adenosylmethionine---8-amino-7-oxononanoate aminotransferase: Acfer_0058.
4. 7,8-Diaminononanoate <=> Dethiobiotin. ATP + 7,8-Diaminononanoate + CO2 <=> ADP + Orthophosphate + Dethiobiotin (R03182, EC 6.3.3.3). Catalysed by dethiobiotin synthetase: Acfer_0057.
5. Dethiobiotin <=> Biotin. Dethiobiotin + Sulfur donor + 2 S-Adenosyl-L-methionine + 2 e- + 2 H+ <=> Biotin + 2 L-Methionine + 2 5'-Deoxyadenosine (R01078, EC 2.8.1.6). Catalysed by biotin synthase: Acfer_1415, Acfer_1537, Acfer_1846.

Reaction sequence 49 (genes listed for only part of it)
1. Pyruvate <=> (R)-2-Methylmalate. Reaction R07399. No gene is listed for this step.
2. (R)-2-Methylmalate <=> 2-Methylmaleate. (R)-2-Methylmalate <=> 2-Methylmaleate + H2O (R03896, EC 4.2.1.35). Catalysed by 3-isopropylmalate/(R)-2-methylmalate dehydratase large subunit: Acfer_0152; 3-isopropylmalate/(R)-2-methylmalate dehydratase small subunit: Acfer_0153.
3. 2-Methylmaleate <=> D-erythro-3-Methylmalate. 2-Methylmaleate + H2O <=> D-erythro-3-Methylmalate (R03898, EC 4.2.1.35). Catalysed by 3-isopropylmalate/(R)-2-methylmalate dehydratase large subunit: Acfer_0152; 3-isopropylmalate/(R)-2-methylmalate dehydratase small subunit: Acfer_0153.
4. D-erythro-3-Methylmalate <=> 2-Oxobutanoate. 2-Oxobutanoate + CO2 + NADH + H+ <=> D-erythro-3-Methylmalate + NAD+ (R00994, EC 1.1.1.85). Catalysed by 3-isopropylmalate dehydrogenase: Acfer_0154.

Reaction sequence 50 (genes listed for only part of it)
1. Acetyl-CoA <=> Malonyl-CoA. Reaction R00742. No gene is listed for this step.
2. Malonyl-CoA <=> Malonyl-[acyl-carrier protein]. Malonyl-CoA + Acyl-carrier protein <=> CoA + Malonyl-[acyl-carrier protein] (R01626, EC 2.3.1.39). Catalysed by [acyl-carrier-protein] S-malonyltransferase: Acfer_1393.
3. From the substrate of step 1: Acetyl-CoA <=> Acetyl-[acyl-carrier protein]. Reaction R01624. No gene is listed for this step.
4. Acetyl-[acyl-carrier protein] + Malonyl-[acyl-carrier protein] <=> Acetoacetyl-[acp]. Acetyl-[acyl-carrier protein] + Malonyl-[acyl-carrier protein] <=> Acetoacetyl-[acp] + CO2 + Acyl-carrier protein (R04355, EC 2.3.1.179). Catalysed by 3-oxoacyl-[acyl-carrier-protein] synthase II: Acfer_1389.
- Alternative to steps 3-4: Acetyl-CoA + Malonyl-[acyl-carrier protein] <=> Acetoacetyl-[acp]. Acetyl-CoA + Malonyl-[acyl-carrier protein] <=> Acetoacetyl-[acp] + CoA + CO2 (R10707, EC 2.3.1.180). Catalysed by 3-oxoacyl-[acyl-carrier-protein] synthase III: Acfer_1394.

Reaction sequence 51 (genes listed for only part of it)
1. L-Methionine <=> S-Adenosyl-L-methionine. Orthophosphate + Diphosphate + S-Adenosyl-L-methionine <=> ATP + L-Methionine + H2O (R00177, EC 2.5.1.6). Catalysed by S-adenosylmethionine synthetase: Acfer_0308.
2. S-Adenosyl-L-methionine <=> S-Adenosyl-L-homocysteine. Reaction R10404. No gene is listed for this step.
3. S-Adenosyl-L-homocysteine <=> S-Ribosyl-L-homocysteine. S-Adenosyl-L-homocysteine + H2O <=> S-Ribosyl-L-homocysteine + Adenine (R00194, EC 3.2.2.9). Catalysed by adenosylhomocysteine nucleosidase: Acfer_1486.
4. S-Ribosyl-L-homocysteine <=> L-Homocysteine. S-Ribosyl-L-homocysteine <=> (S)-4,5-Dihydroxypentane-2,3-dione + L-Homocysteine (R01291, EC 4.4.1.21). Catalysed by S-ribosylhomocysteine lyase: Acfer_0124.
5. L-Homocysteine <=> L-Cystathionine. Reaction R10305. No gene is listed for this step.
6. L-Cystathionine <=> L-Cysteine. Reaction R01001. No gene is listed for this step.

Reaction sequence 52 (genes listed for only part of it)
1. UDP <=> dUDP. Reaction R02018. No gene is listed for this step.
2. dUDP <=> dUTP. Reaction R02331. No gene is listed for this step.
3. dUTP <=> dUMP. dUTP + H2O <=> dUMP + Diphosphate (R02100, EC 3.6.1.23). Catalysed by dUTP diphosphatase: Acfer_1198.
4. dUMP <=> dTMP. 5,10-Methylenetetrahydrofolate + dUMP + NADPH + H+ <=> Tetrahydrofolate + dTMP + NADP+ (R06613, EC 2.1.1.148). Catalysed by thymidylate synthase (FAD): Acfer_0723.
5. dTMP <=> dTDP. ATP + dTMP <=> ADP + dTDP (R02094, EC 2.7.4.9). Catalysed by dTMP kinase: Acfer_0636.
6. dTDP <=> dTTP. Reaction R02093. No gene is listed for this step.

Reaction sequence 53 (genes listed for only part of it)
1. Glycine + NAD+ <=> ADP-5-ethyl-4-methylthiazole-2-carboxylate. Reaction R12026. No gene is listed for this step.
2. ADP-5-ethyl-4-methylthiazole-2-carboxylate <=> 2-(2-Carboxy-4-methylthiazol-5-yl)ethyl phosphate. Reaction R10711. No gene is listed for this step.
3. New starting compound: Aminoimidazole ribotide <=> 4-Amino-2-methyl-5-(phosphooxymethyl)pyrimidine. Aminoimidazole ribotide + S-Adenosyl-L-methionine <=> 4-Amino-2-methyl-5-(phosphooxymethyl)pyrimidine + 5'-Deoxyadenosine + L-Methionine + Formate + CO (R03472, EC 4.1.99.17). Catalysed by phosphomethylpyrimidine synthase: Acfer_0488.
4. 4-Amino-2-methyl-5-(phosphooxymethyl)pyrimidine <=> 4-Amino-5-hydroxymethyl-2-methylpyrimidine diphosphate. Reaction R04509 (Acfer_0462), as in step 3 of reaction sequence 21.
5. 4-Amino-5-hydroxymethyl-2-methylpyrimidine diphosphate + 2-(2-Carboxy-4-methylthiazol-5-yl)ethyl phosphate <=> Thiamin monophosphate. 4-Amino-5-hydroxymethyl-2-methylpyrimidine diphosphate + 2-(2-Carboxy-4-methylthiazol-5-yl)ethyl phosphate <=> Thiamin monophosphate + Diphosphate + CO2 (R10712, EC 2.5.1.3). Catalysed by thiamine-phosphate pyrophosphorylase: Acfer_0463.
6. Thiamin monophosphate <=> Thiamin diphosphate. Reaction R00617. No gene is listed for this step.

Reaction sequence 54 (genes listed for only part of it)
1. 3-Phospho-D-glycerate <=> 3-Phosphonooxypyruvate. 3-Phospho-D-glycerate + NAD+ <=> 3-Phosphonooxypyruvate + NADH + H+ (R01513, EC 1.1.1.95). Catalysed by D-3-phosphoglycerate dehydrogenase / 2-oxoglutarate reductase: Acfer_0068, Acfer_0073, Acfer_2029, Acfer_2034.
2. 3-Phosphonooxypyruvate <=> O-Phospho-L-serine. O-Phospho-L-serine + 2-Oxoglutarate <=> 3-Phosphonooxypyruvate + L-Glutamate (R04173, EC 2.6.1.52). Catalysed by phosphoserine aminotransferase: Acfer_0221.
3. O-Phospho-L-serine <=> L-Serine. Reaction R00582. No gene is listed for this step.

Reaction sequence 55 (genes listed for only part of it)
1. GMP <=> Guanosine. GMP + H2O <=> Guanosine + Orthophosphate (R01227, EC 3.1.3.5). Catalysed by 5'-nucleotidase: Acfer_1456; 5'-nucleotidase / UDP-sugar diphosphatase: Acfer_0834.
2. Guanosine <=> Guanine. Guanosine + Orthophosphate <=> Guanine + alpha-D-Ribose 1-phosphate (R02147, EC 2.4.2.1). Catalysed by purine-nucleoside/S-methyl-5'-thioadenosine phosphorylase / adenosine deaminase: Acfer_0978.
3. Guanine <=> Xanthine. Reaction R01676. No gene is listed for this step.
4. Xanthine <=> Urate. Reaction R02103 or R02107. No gene is listed for this step.

Reaction sequence 56 (genes listed for only part of it)
1. Sedoheptulose 7-phosphate <=> D-glycero-alpha-D-manno-Heptose 7-phosphate (R09769, EC 5.3.1.28). Catalysed by D-sedoheptulose 7-phosphate isomerase: Acfer_1655.
2. D-glycero-alpha-D-manno-Heptose 7-phosphate <=> D-glycero-alpha-D-manno-Heptose 1,7-bisphosphate. Reaction R09770. No gene is listed for this step.
3. D-glycero-alpha-D-manno-Heptose 1,7-bisphosphate <=> D-glycero-alpha-D-manno-Heptose 1-phosphate. D-glycero-alpha-D-manno-Heptose 1,7-bisphosphate + H2O <=> D-glycero-alpha-D-manno-Heptose 1-phosphate + Orthophosphate (R09771, EC 3.1.3.83). Catalysed by D-glycero-D-manno-heptose 1,7-bisphosphate phosphatase: Acfer_1652.
4. D-glycero-alpha-D-manno-Heptose 1-phosphate <=> GDP-D-glycero-alpha-D-manno-heptose. Reaction R09772. No gene is listed for this step.

Further reactions
- Acetoacetyl-[acp] <=> (3R)-3-Hydroxybutanoyl-[acyl-carrier protein]. (3R)-3-Hydroxybutanoyl-[acyl-carrier protein] + NADP+ <=> Acetoacetyl-[acp] + NADPH + H+ (R04533, EC 1.1.1.100). Catalysed by 3-oxoacyl-[acyl-carrier protein] reductase: Acfer_1392.
- (3R)-3-Hydroxybutanoyl-[acyl-carrier protein] <=> But-2-enoyl-[acyl-carrier protein]. (3R)-3-Hydroxybutanoyl-[acyl-carrier protein] <=> But-2-enoyl-[acyl-carrier protein] + H2O (R04428, EC 4.2.1.59). Catalysed by UDP-3-O-[3-hydroxymyristoyl] N-acetylglucosamine deacetylase / 3-hydroxyacyl-[acyl-carrier-protein] dehydratase: Acfer_1689.
- Butyryl-[acp] + Malonyl-[acyl-carrier protein] <=> 3-Oxohexanoyl-[acp]. Butyryl-[acp] + Malonyl-[acyl-carrier protein] <=> 3-Oxohexanoyl-[acp] + CO2 + Acyl-carrier protein (R04952, EC 2.3.1.179). Catalysed by 3-oxoacyl-[acyl-carrier-protein] synthase II: Acfer_1389.
- 3-Oxohexanoyl-[acp] <=> (3R)-3-Hydroxyhexanoyl-[acyl-carrier protein]. (3R)-3-Hydroxyhexanoyl-[acyl-carrier protein] + NADP+ <=> 3-Oxohexanoyl-[acp] + NADPH + H+ (R04953, EC 1.1.1.100). Catalysed by 3-oxoacyl-[acyl-carrier protein] reductase: Acfer_1392.
- (3R)-3-Hydroxyhexanoyl-[acyl-carrier protein] <=> trans-Hex-2-enoyl-[acp]. (3R)-3-Hydroxyhexanoyl-[acyl-carrier protein] <=> trans-Hex-2-enoyl-[acp] + H2O (R04954, EC 4.2.1.59). Catalysed by UDP-3-O-[3-hydroxymyristoyl] N-acetylglucosamine deacetylase / 3-hydroxyacyl-[acyl-carrier-protein] dehydratase: Acfer_1689.
- Hexanoyl-[acp] + Malonyl-[acyl-carrier protein] <=> 3-Oxooctanoyl-[acp]. Hexanoyl-[acp] + Malonyl-[acyl-carrier protein] <=> 3-Oxooctanoyl-[acp] + CO2 + Acyl-carrier protein (R04957, EC 2.3.1.179). Catalysed by 3-oxoacyl-[acyl-carrier-protein] synthase II: Acfer_1389.
- 3-Oxooctanoyl-[acp] <=> (3R)-3-Hydroxyoctanoyl-[acyl-carrier protein]. (3R)-3-Hydroxyoctanoyl-[acyl-carrier protein] + NADP+ <=> 3-Oxooctanoyl-[acp] + NADPH + H+ (R04536, EC 1.1.1.100). Catalysed by 3-oxoacyl-[acyl-carrier protein] reductase: Acfer_1392.
- (3R)-3-Hydroxyoctanoyl-[acyl-carrier protein] <=> trans-Oct-2-enoyl-[acp]. (3R)-3-Hydroxyoctanoyl-[acyl-carrier protein] <=> trans-Oct-2-enoyl-[acp] + H2O (R04537, EC 4.2.1.59). Catalysed by UDP-3-O-[3-hydroxymyristoyl] N-acetylglucosamine deacetylase / 3-hydroxyacyl-[acyl-carrier-protein] dehydratase: Acfer_1689.
- Octanoyl-[acp] + Malonyl-[acyl-carrier protein] <=> 3-Oxodecanoyl-[acp]. Octanoyl-[acp] + Malonyl-[acyl-carrier protein] <=> 3-Oxodecanoyl-[acp] + CO2 + Acyl-carrier protein (R04960, EC 2.3.1.179). Catalysed by 3-oxoacyl-[acyl-carrier-protein] synthase II: Acfer_1389.
- 3-Oxodecanoyl-[acp] <=> (3R)-3-Hydroxydecanoyl-[acyl-carrier protein]. (3R)-3-Hydroxydecanoyl-[acyl-carrier protein] + NADP+ <=> 3-Oxodecanoyl-[acp] + NADPH (R04534, EC 1.1.1.100). Catalysed by 3-oxoacyl-[acyl-carrier protein] reductase: Acfer_1392.
- (3R)-3-Hydroxydecanoyl-[acyl-carrier protein] <=> trans-Dec-2-enoyl-[acp]. (3R)-3-Hydroxydecanoyl-[acyl-carrier protein] <=> trans-Dec-2-enoyl-[acp] + H2O (R04535, EC 4.2.1.59). Catalysed by UDP-3-O-[3-hydroxymyristoyl] N-acetylglucosamine deacetylase / 3-hydroxyacyl-[acyl-carrier-protein] dehydratase: Acfer_1689.
- Decanoyl-[acp] + Malonyl-[acyl-carrier protein] <=> 3-Oxododecanoyl-[acp]. Decanoyl-[acp] + Malonyl-[acyl-carrier protein] <=> 3-Oxododecanoyl-[acp] + CO2 + Acyl-carrier protein (R04963, EC 2.3.1.179). Catalysed by 3-oxoacyl-[acyl-carrier-protein] synthase II: Acfer_1389.
- 3-Oxododecanoyl-[acp] <=> (3R)-3-Hydroxydodecanoyl-[acyl-carrier protein]. (3R)-3-Hydroxydodecanoyl-[acyl-carrier protein] + NADP+ <=> 3-Oxododecanoyl-[acp] + NADPH + H+ (R04964, EC 1.1.1.100). Catalysed by 3-oxoacyl-[acyl-carrier protein] reductase: Acfer_1392.
- (3R)-3-Hydroxydodecanoyl-[acyl-carrier protein] <=> trans-Dodec-2-enoyl-[acp]. (3R)-3-Hydroxydodecanoyl-[acyl-carrier protein] <=> trans-Dodec-2-enoyl-[acp] + H2O (R04965, EC 4.2.1.59). Catalysed by UDP-3-O-[3-hydroxymyristoyl] N-acetylglucosamine deacetylase / 3-hydroxyacyl-[acyl-carrier-protein] dehydratase: Acfer_1689.
- Dodecanoyl-[acyl-carrier protein] + Malonyl-[acyl-carrier protein] <=> 3-Oxotetradecanoyl-[acp]. Dodecanoyl-[acyl-carrier protein] + Malonyl-[acyl-carrier protein] <=> 3-Oxotetradecanoyl-[acp] + CO2 + Acyl-carrier protein (R04726, EC 2.3.1.179). Catalysed by 3-oxoacyl-[acyl-carrier-protein] synthase II: Acfer_1389.
- 3-Oxotetradecanoyl-[acp] <=> (3R)-3-Hydroxytetradecanoyl-[acyl-carrier protein]. (3R)-3-Hydroxytetradecanoyl-[acyl-carrier protein] + NADP+ <=> 3-Oxotetradecanoyl-[acp] + NADPH + H+ (R04566, EC 1.1.1.100). Catalysed by 3-oxoacyl-[acyl-carrier protein] reductase: Acfer_1392.
- (3R)-3-Hydroxytetradecanoyl-[acyl-carrier protein] <=> trans-Tetradec-2-enoyl-[acp]. (3R)-3-Hydroxytetradecanoyl-[acyl-carrier protein] <=> trans-Tetradec-2-enoyl-[acp] + H2O (R04568, EC 4.2.1.59). Catalysed by UDP-3-O-[3-hydroxymyristoyl] N-acetylglucosamine deacetylase / 3-hydroxyacyl-[acyl-carrier-protein] dehydratase: Acfer_1689.
- Tetradecanoyl-[acp] + Malonyl-[acyl-carrier protein] <=> 3-Oxohexadecanoyl-[acp]. Tetradecanoyl-[acp] + Malonyl-[acyl-carrier protein] <=> 3-Oxohexadecanoyl-[acp] + CO2 + Acyl-carrier protein (R04968, EC 2.3.1.179). Catalysed by 3-oxoacyl-[acyl-carrier-protein] synthase II: Acfer_1389.
- 3-Oxohexadecanoyl-[acp] <=> (3R)-3-Hydroxypalmitoyl-[acyl-carrier protein]. (3R)-3-Hydroxypalmitoyl-[acyl-carrier protein] + NADP+ <=> 3-Oxohexadecanoyl-[acp] + NADPH + H+ (R04543, EC 1.1.1.100). Catalysed by 3-oxoacyl-[acyl-carrier protein] reductase: Acfer_1392.
- (3R)-3-Hydroxypalmitoyl-[acyl-carrier protein] <=> trans-Hexadec-2-enoyl-[acp]. (3R)-3-Hydroxypalmitoyl-[acyl-carrier protein] <=> trans-Hexadec-2-enoyl-[acp] + H2O (R04544, EC 4.2.1.59). Catalysed by UDP-3-O-[3-hydroxymyristoyl] N-acetylglucosamine deacetylase / 3-hydroxyacyl-[acyl-carrier-protein] dehydratase: Acfer_1689.
- Hexanoyl-CoA <=> trans-Hex-2-enoyl-CoA. Hexanoyl-CoA + FAD <=> trans-Hex-2-enoyl-CoA + FADH2 (R04751, EC 1.3.8.1). Catalysed by butyryl-CoA dehydrogenase: Acfer_1477.
- 3-Oxohexanoyl-CoA <=> Butanoyl-CoA + Acetyl-CoA. Acetyl-CoA + Butanoyl-CoA <=> CoA + 3-Oxohexanoyl-CoA (R01177, EC 2.3.1.9). Catalysed by acetyl-CoA C-acetyltransferase: Acfer_0375, Acfer_1478.
- Butanoyl-CoA <=> Crotonoyl-CoA. Butanoyl-CoA + FAD <=> FADH2 + Crotonoyl-CoA (R01175, EC 1.3.8.1). Catalysed by butyryl-CoA dehydrogenase: Acfer_1477.
- Crotonoyl-CoA <=> (S)-3-Hydroxybutanoyl-CoA. (S)-3-Hydroxybutanoyl-CoA <=> Crotonoyl-CoA + H2O (R03026, EC 4.2.1.150). Catalysed by short-chain-enoyl-CoA hydratase: Acfer_0549, Acfer_1475.
- Acetoacetyl-CoA <=> Acetyl-CoA. 2 Acetyl-CoA <=> CoA + Acetoacetyl-CoA (R00238, EC 2.3.1.9). Catalysed by acetyl-CoA C-acetyltransferase: Acfer_0375, Acfer_1478.
- Acetyl-CoA <=> Pyruvate. 2 Reduced ferredoxin + Acetyl-CoA + CO2 + 2 H+ <=> 2 Oxidized ferredoxin + Pyruvate + CoA (R01196, EC 1.2.7.1, 1.2.7.11). Catalysed by 2-oxoglutarate/2-oxoacid ferredoxin oxidoreductase subunit alpha: Acfer_0075; 2-oxoglutarate/2-oxoacid ferredoxin oxidoreductase subunit beta: Acfer_0076; pyruvate-ferredoxin/flavodoxin oxidoreductase: Acfer_0489.
- Acetyl-CoA <=> Pyruvate. Pyruvate + CoA + Oxidized flavodoxin <=> Acetyl-CoA + CO2 + Reduced flavodoxin (R10866, EC 1.2.8.1). Catalysed by pyruvate-ferredoxin/flavodoxin oxidoreductase: Acfer_0489.
- Pyruvate <=> Phosphoenolpyruvate. ATP + Pyruvate + H2O <=> AMP + Phosphoenolpyruvate + Orthophosphate (R00199, EC 2.7.9.2). Catalysed by pyruvate, water dikinase: Acfer_1785.
- 2-Oxoglutarate <=> L-Glutamate. L-Glutamate + NADP+ + H2O <=> 2-Oxoglutarate + Ammonia + NADPH + H+ (R00248, EC 1.4.1.13). Catalysed by glutamate synthase (NADPH) small chain: Acfer_1327, Acfer_2057.
- D-Erythrose 4-phosphate + Glycerone phosphate <=> Sedoheptulose 1,7-bisphosphate. Sedoheptulose 1,7-bisphosphate <=> Glycerone phosphate + D-Erythrose 4-phosphate (R01829, EC 4.1.2.13). Catalysed by fructose-bisphosphate aldolase, class II: Acfer_0998.
- 5'-Methylthioadenosine <=> 5-Methylthio-D-ribose. 5'-Methylthioadenosine + H2O <=> Adenine + 5-Methylthio-D-ribose (R01401, EC 3.2.2.9). Catalysed by adenosylhomocysteine nucleosidase: Acfer_1486.
- 5'-Methylthioadenosine <=> S-Methyl-5-thio-D-ribose 1-phosphate. 5'-Methylthioadenosine + Orthophosphate <=> Adenine + S-Methyl-5-thio-D-ribose 1-phosphate (R01402, EC 2.4.2.28). Catalysed by purine-nucleoside/S-methyl-5'-thioadenosine phosphorylase / adenosine deaminase: Acfer_0978.
- 4-Methylthio-2-oxobutanoic acid <=> L-Methionine. 4-Methylthio-2-oxobutanoic acid + L-Glutamate <=> L-Methionine + 2-Oxoglutarate (R07396, EC 2.6.1.57). Catalysed by aromatic-amino-acid transaminase: Acfer_0480.
- Uroporphyrinogen III <=> Precorrin 2. 2 S-Adenosyl-L-methionine + Uroporphyrinogen III <=> 2 S-Adenosyl-L-homocysteine + Precorrin 2 (R03194, EC 2.1.1.107). Catalysed by uroporphyrinogen III methyltransferase / synthase: Acfer_0303.
- Precorrin 2 <=> Sirohydrochlorin. Precorrin 2 + NAD+ <=> Sirohydrochlorin + NADH + H+ (R03947, EC 1.3.1.76). Catalysed by precorrin-2 dehydrogenase: Acfer_0304.
- 5-Oxopentanoate <=> Glutarate. 5-Oxopentanoate + NAD+ + H2O <=> Glutarate + NADH + H+ (R02401, EC 1.2.1.20). Catalysed by succinate-semialdehyde dehydrogenase / glutarate-semialdehyde dehydrogenase: Acfer_0178.
- L-2-Aminoadipate <=> 2-Oxoadipate. L-2-Aminoadipate + 2-Oxoglutarate <=> 2-Oxoadipate + L-Glutamate (R01939, EC 2.6.1.39). Catalysed by 2-aminoadipate transaminase: Acfer_0442.
- D-Glycerate <=> 2-Phospho-D-glycerate. D-Glycerate + ATP <=> 2-Phospho-D-glycerate + ADP (R08572, EC 2.7.1.165). Catalysed by glycerate 2-kinase: Acfer_1604.
- L-Glutamate <=> L-Glutamyl-tRNA(Glu). tRNA(Glu) + L-Glutamate + ATP <=> L-Glutamyl-tRNA(Glu) + Diphosphate + AMP (R05578, EC 6.1.1.17, 6.1.1.24). Catalysed by glutamyl-tRNA synthetase: Acfer_0484; nondiscriminating glutamyl-tRNA synthetase: Acfer_0720.
- Porphobilinogen <=> Hydroxymethylbilane. 4 Porphobilinogen + H2O <=> Hydroxymethylbilane + 4 Ammonia (R00084, EC 2.5.1.61). Catalysed by hydroxymethylbilane synthase: Acfer_0302.
- Hydroxymethylbilane <=> Uroporphyrinogen III. Hydroxymethylbilane <=> Uroporphyrinogen III + H2O (R03165, EC 4.2.1.75). Catalysed by uroporphyrinogen III methyltransferase / synthase: Acfer_0303.
- 2-Phosphoglycolate <=> Glycolate. 2-Phosphoglycolate + H2O <=> Glycolate + Orthophosphate (R01334, EC 3.1.3.18). Catalysed by phosphoglycolate phosphatase: Acfer_1510.
- Glyoxylate + L-Glutamate <=> 2-Oxoglutarate + Glycine. Glycine + 2-Oxoglutarate <=> Glyoxylate + L-Glutamate (R00372, EC 2.6.1.-). Catalysed by 2-aminoadipate transaminase: Acfer_0442.
- Glyoxylate <=> Glycine. L-Alanine + Glyoxylate <=> Pyruvate + Glycine (R00369, EC 2.6.1.-). Catalysed by 2-aminoadipate transaminase: Acfer_0442.
- Malonyl-[acp] methyl ester <=> 3-Ketoglutaryl-[acp] methyl ester. Malonyl-[acp] methyl ester + Malonyl-[acyl-carrier protein] <=> 3-Ketoglutaryl-[acp] methyl ester + CO2 + Acyl-carrier protein (R10115, EC 2.3.1.179). Catalysed by 3-oxoacyl-[acyl-carrier-protein] synthase II: Acfer_1389.
- 3-Ketoglutaryl-[acp] methyl ester <=> 3-Hydroxyglutaryl-[acp] methyl ester. 3-Ketoglutaryl-[acp] methyl ester + NADPH + H+ <=> 3-Hydroxyglutaryl-[acp] methyl ester + NADP+ (R10116, EC 1.1.1.100). Catalysed by 3-oxoacyl-[acyl-carrier protein] reductase: Acfer_1392.
- Glutaryl-[acp] methyl ester <=> 3-Ketopimeloyl-[acp] methyl ester. Glutaryl-[acp] methyl ester + Malonyl-[acyl-carrier protein] <=> 3-Ketopimeloyl-[acp] methyl ester + CO2 + Acyl-carrier protein (R10119, EC 2.3.1.179). Catalysed by 3-oxoacyl-[acyl-carrier-protein] synthase II: Acfer_1389.
- 3-Ketopimeloyl-[acp] methyl ester <=> 3-Hydroxypimeloyl-[acp] methyl ester. 3-Ketopimeloyl-[acp] methyl ester + NADPH + H+ <=> 3-Hydroxypimeloyl-[acp] methyl ester + NADP+ (R10120, EC 1.1.1.100). Catalysed by 3-oxoacyl-[acyl-carrier protein] reductase: Acfer_1392.
- Uridine <=> alpha-D-Ribose 1-phosphate. Uridine + Orthophosphate <=> Uracil + alpha-D-Ribose 1-phosphate (R01876, EC 2.4.2.3). Catalysed by uridine phosphorylase: Acfer_0363.
- L-Tyrosine <=> Iminoglycine. L-Tyrosine + S-Adenosyl-L-methionine + Reduced acceptor <=> Iminoglycine + 4-Cresol + 5'-Deoxyadenosine + L-Methionine + Acceptor (R10246, EC 4.1.99.19). Catalysed by 2-iminoacetate synthase: Acfer_0225.
- (3S)-3-Hydroxyadipyl-CoA <=> 3-Oxoadipyl-CoA. (3S)-3-Hydroxyadipyl-CoA + NAD+ <=> 3-Oxoadipyl-CoA + NADH + H+ (R06941, EC 1.1.1.157). Catalysed by 3-hydroxybutyryl-CoA dehydrogenase: Acfer_1476.
- 2-Methyl-trans-aconitate <=> (Z)-But-2-ene-1,2,3-tricarboxylate (R11264, EC 5.3.3.-). Catalysed by 2-methylaconitate isomerase: Acfer_1974.
- L-Leucine <=> 4-Methyl-2-oxopentanoate. L-Leucine + 2-Oxoglutarate <=> 4-Methyl-2-oxopentanoate + L-Glutamate (R01090, EC 2.6.1.42). Catalysed by branched-chain amino acid aminotransferase: Acfer_1385.
- D-Mannose 6-phosphate <=> D-Mannose 1-phosphate (R01818, EC 5.4.2.8). Catalysed by phosphomannomutase: Acfer_1942.

The pathway described above: Metabolic pathways - Acidaminococcus fermentans
KEGG pathway afn01100
